bin_41 (msysbio/microbetag): genome-scale metabolic model of an organism or community that the file does not name
File bin_41.xml in the GitHub repository msysbio/microbetag.

The model has 1322 reactions, 1245 metabolites and 1226 genes. Metabolites by compartment: cytosol 1149, extracellular space 96.
The model file names no subsystems; reactions are grouped by the subsystem or pathway that their identifiers have in BiGG, VMH, KEGG or MetaCyc, so a group may be only a fragment of its pathway.

Subsystems (reactions, genes):
- Reactions with no subsystem: 311, 297
- Transport: 114, 267
- Exchange and demand reactions: 99, 0
- Purine metabolism: 72, 61
- Pyrimidine metabolism: 60, 31
- Fatty acid biosynthesis: 31, 36
- Arginine and proline metabolism: 26, 38
- Porphyrin and chlorophyll metabolism: 23, 15
- Glycine, serine and threonine metabolism: 22, 48
- Valine, leucine and isoleucine degradation: 20, 30
- Glycolysis / Gluconeogenesis: 20, 40
- Cysteine and methionine metabolism: 18, 28
- Fatty acid elongation: 18, 18
- Pentose phosphate pathway: 18, 24
- Phenylalanine, tyrosine and tryptophan biosynthesis: 18, 16
- Nicotinate and nicotinamide metabolism: 17, 17
- Lysine biosynthesis: 17, 10
- Pentose and glucuronate interconversions: 15, 24
- Alanine, aspartate and glutamate metabolism: 15, 30
- Terpenoid backbone biosynthesis: 15, 8
- Galactose metabolism: 15, 40
- Ubiquinone and other terpenoid-quinone biosynthesis: 15, 22
- Histidine metabolism: 14, 20
- Folate biosynthesis: 13, 12
- Fructose and mannose metabolism: 13, 12
- Pantothenate and CoA biosynthesis: 13, 15
- Amino sugar and nucleotide sugar metabolism: 13, 12
- Starch and sucrose metabolism: 12, 27
- Valine, leucine and isoleucine biosynthesis: 12, 14
- Fatty Acid Degradation: 11, 30
- Citrate cycle (TCA cycle): 10, 15
- Benzoate degradation: 9, 18
- Pyruvate metabolism: 9, 14
- biotin biosynthesis I: 9, 16
- Streptomycin biosynthesis: 8, 17
- Glyoxylate and dicarboxylate metabolism: 8, 15
- Peptidoglycan biosynthesis: 7, 8
- Phenylalanine metabolism: 7, 24
- Glycerophospholipid metabolism: 7, 6
- One carbon pool by folate: 7, 17
- Lipopolysaccharide biosynthesis: 7, 6
- molybdenum cofactor biosynthesis: 7, 9
- Tryptophan metabolism: 6, 4
- Methane metabolism: 5, 7
- Tyrosine metabolism: 5, 9
- superpathway of chorismate metabolism: 4, 3
- Sulfur metabolism: 4, 4
- Vitamin B6 metabolism: 4, 5
- Carbon fixation in photosynthetic organisms: 4, 7
- Carotenoid biosynthesis: 3, 2
- Aminobenzoate degradation: 3, 5
- Ascorbate and aldarate metabolism: 3, 2
- Propanoate metabolism: 3, 9
- D-Glutamine and D-glutamate metabolism: 3, 3
- Glutathione metabolism: 3, 10
- Naphthalene degradation: 3, 1
- Thiamine metabolism: 3, 3
- Glycerolipid metabolism: 3, 14
- Biotin metabolism: 3, 0
- ubiquinol-8 biosynthesis (eukaryotic): 3, 0
- glycine biosynthesis II: 3, 0
- Caprolactam degradation: 2, 3
- glycerol-3-phosphate to cytochrome bo oxidase electron transfer: 2, 1
- Nitrogen metabolism: 2, 2
- Inositol phosphate metabolism: 2, 2
- Riboflavin metabolism: 2, 1
- Carbon fixation pathways in prokaryotes: 2, 3
- Lipoic acid metabolism: 2, 1
- ATP biosynthesis: 2, 8
- adenosylcobalamin biosynthesis II (aerobic): 2, 1
- D-Alanine metabolism: 2, 2
- aerobic respiration I (cytochrome c): 2, 14
- Synthesis and degradation of ketone bodies: 2, 3
- enterobacterial common antigen biosynthesis: 2, 4
- long-chain fatty acid activation: 2, 12
- beta-Alanine metabolism: 2, 7
- superpathway of fucose and rhamnose degradation: 2, 2
- L-histidine degradation II: 2, 0
- sulfide oxidation III (persulfide dioxygenase): 2, 0
- Biosynthesis of siderophore group nonribosomal peptides: 1, 2
- (aminomethyl)phosphonate degradation: 1, 1
- Taurine and hypotaurine metabolism: 1, 1
- Polycyclic aromatic hydrocarbon degradation: 1, 1
- 2-deoxy-D-glucose 6-phosphate degradation: 1, 1
- poly(ribitol phosphate) wall teichoic acid biosynthesis I (B. subtilis): 1, 2
- Cyanoamino acid metabolism: 1, 3
- Steroid hormone biosynthesis: 1, 5
- L-lysine biosynthesis I: 1, 1
- superoxide radicals degradation: 1, 2
- choline-O-sulfate degradation: 1, 3
- Aminoacyl-tRNA biosynthesis: 1, 1
- Chloroalkane and chloroalkene degradation: 1, 1
- Dioxin degradation: 1, 1
- rubber biosynthesis: 1, 1
- Lipid A-core biosynthesis (E. coli K-12): 1, 1
- heterolactic fermentation: 1, 1
- Geraniol degradation: 1, 1
- Butanoate metabolism: 1, 12
- vancomycin resistance I: 1, 1
- acetoin degradation: 1, 2
- ophiobolin F biosynthesis: 1, 1
- Selenocompound metabolism: 1, 1
- Styrene degradation: 1, 1
- trehalose biosynthesis I: 1, 1
- superpathway of histidine, purine, and pyrimidine biosynthesis: 1, 1
- 9-decynoate biosynthesis: 1, 1
- sedoheptulose bisphosphate bypass: 1, 4
- pentose phosphate pathway (oxidative branch) I: 1, 1
- base-degraded thiamine salvage: 1, 1
- L-lysine degradation V: 1, 2
- pyruvate fermentation to acetate and lactate I: 1, 7
- S-methyl-5'-thioadenosine degradation III: 1, 2
- arsenic detoxification (yeast): 1, 1
- superpathway of carotenoid biosynthesis in plants: 1, 1
- methylerythritol phosphate pathway I: 1, 1
- glycogen degradation I: 1, 1
- Lysine degradation: 1, 0
- L-lysine degradation VII: 1, 0
- pyridoxal 5'-phosphate biosynthesis II: 1, 0
- L-histidine degradation V: 1, 0
- mixed acid fermentation: 1, 0
- sulfur oxidation II (Fe+3-dependent): 1, 0

Biomass reaction biomass: 0.00719528 Siroheme + 0.0251172 phosphatidylethanolamine dioctadecanoyl + 0.00309563 tcam + 0.00309563 Stearoyllipoteichoic acid (n=24), linked, D-alanine substituted + 0.0116907 dGTP + 0.00719528 S-Adenosyl-L-methionine + 0.409331 Glycine + 0.176189 L-Phenylalanine + RNA transcription + Protein biosynthesis + 0.161028 L-Proline + 0.00719528 Calomide + 0.00719528 Mn2+ + 0.00719528 Tetrahydrofolate + 0.00719528 FAD + 0.0544956 L-Tryptophan + 0.0151845 TTP + 0.0424026 GTP + 0.00309563 glycerol teichoic acid (n=45), linked, unsubstituted + 0.11104 L-Tyrosine + 0.0251172 Phosphatidylglycerol dioctadecanoyl + 0.186842 L-Threonine + 0.00309563 Stearoyllipoteichoic acid (n=24), linked, unsubstituted + 0.267561 L-Alanine + 0.00719528 Sulfate + 0.0261242 CTP + 0.00309563 Stearoyllipoteichoic acid (n=24), linked, glucose substituted + 0.261005 L-Glutamine + 41.2914 ATP + 0.00719528 NADP + 0.056954 L-Cysteine + 0.00719528 Fe2+ + 0.00719528 BIOT + 0.193398 L-Arginine + 0.00719528 Heme + 0.00719528 Putrescine + 0.34746 L-Leucine + 0.00719528 UDP-N-acetylglucosamine + 0.0251172 Stearoylcardiolipin (B. subtilis) + 0.00719528 CoA + 0.00719528 ACP + 0.00719528 Spermidine + 0.00309563 Stearoyllipoteichoic acid (n=24), linked, N-acetyl-D-glucosamine + 0.148326 L-Aspartate + 0.00719528 TPP + 0.00309563 glycerol teichoic acid (n=45), linked, D-ala substituted + 0.00719528 Mg + 0.00309563 Bactoprenyl diphosphate + 0.00719528 NAD + DNA replication + 0.261005 L-Glutamate + 0.00309563 Peptidoglycan polymer (n subunits) + 0.0151845 dATP + 0.00719528 FMN + 0.00719528 Ca2+ + 0.00719528 K+ + 0.216753 L-Serine + 0.00719528 GSH + 0.00719528 Zn2+ + 0.00719528 Menaquinone 8 + 0.307716 L-Valine + 0.148326 L-Asparagine + 41.257 H+ + 0.0819482 L-Histidine + 0.113498 L-Methionine + 0.00719528 Cl- + 0.0116907 dCTP + 0.00719528 Riboflavin + 0.270429 L-Isoleucine + 0.0282247 UTP + 0.00719528 5-Methyltetrahydrofolate + 0.00719528 fe3 + 0.323695 L-Lysine + 0.00719528 10-Formyltetrahydrofolate + 0.00309563 glycerol teichoic acid (n=45), linked, glucose substituted + 0.00719528 Ubiquinone-8 + 0.00719528 Co2+ + 0.00719528 Cu2+ + 0.00719528 Pyridoxal phosphate + 0.00719528 2-Demethylmenaquinone 8 => Biomass + 0.00719528 Cobinamide + 41.2498 Phosphate + 0.00719528 apo-ACP + 0.00719528 Dimethylbenzimidazole + 41.257 ADP + 0.0123825 Peptidoglycan polymer (n-1 subunits) + 45.354 H2O + 0.184897 PPi